# Taurine Metabolism (SMP0385246)

Organism: Klebsiella pneumoniae BIDMC 31
Category: Metabolite Pathway / Metabolic
Propagated by homology from SMP0000797

## Description
Taurine enters into the cytoplasm through a taurine ATP-binding cassette (ABC) transporters. Once inside, the enzyme taurine dioxygenase encourages the interaction between taurine, oxoglutaric acid and oxygen resulting in the release of succinic acid, sulfite, aminoacetaldehyde, and carbon dioxide.